Path2Models BMID000000142629: Pyrimidine metabolism
Organism: Lactococcus lactis subsp. lactis IO-1
64 reactions and 45 genes.
The model assigns no subsystems; reactions are grouped by the KEGG pathway of their KEGG reaction, so a group may be only a fragment of its pathway. Arrows are two-way because the pipeline did not curate directions.

1. ATP:UMP phosphotransferase (MNXR56029_i), EC 2.7.4.14, 2.7.4.22, 2.7.4.25, 2.7.4.4
   UDP + ADP <=> ATP + UMP(2-)  (intracellular)
   Genes: lilo_1999 or lilo_1679
   KEGG R00158

2. UMP:diphosphate phospho-alpha-D-ribosyltransferase (MNXR56037_i), EC 2.4.2.9
   uracil + 5-phosphoribosyl diphosphate <=> diphosphate(3-) + UMP(2-)  (intracellular)
   Genes: lilo_1529 or lilo_1920
   KEGG R00966

3. Orotidine-5'-phosphate:diphosphate phospho-alpha-D-ribosyl-transferase (MNXR55810_i), EC 2.4.2.10
   orotate + 5-phosphoribosyl diphosphate <=> diphosphate(3-) + orotidine 5'-phosphate(3-)  (intracellular)
   Genes: lilo_0970
   KEGG R01870

4. orotidine-5'-phosphate carboxy-lyase (UMP-forming) (MNXR3967_i), EC 4.1.1.23
   H(+) + orotidine 5'-phosphate(3-) <=> CO(2) + UMP(2-)  (intracellular)
   Genes: lilo_1319
   KEGG R00965

5. ATP:uridine 5'-phosphotransferase (MNXR5306_i), EC 2.7.1.48
   H(+) + ADP + UMP(2-) <=> uridine + ATP  (intracellular)
   Genes: lilo_1638
   KEGG R00964

6. UTP:uridine 5'-phosphotransferase (MNXR59210_i), EC 2.7.1.48
   2 H(+) + UDP + UMP(2-) <=> UTP (3-) + uridine  (intracellular)
   Genes: lilo_1638
   KEGG R00967

7. GTP:uridine 5'-phosphotransferase (MNXR56043_i), EC 2.7.1.48
   H(+) + uridine + GTP <=> H(+) + GDP(2-) + UMP(2-)  (intracellular)
   Genes: lilo_1638
   KEGG R00968

8. GTP:cytidine 5'-phosphotransferase (MNXR55181_i), EC 2.7.1.-, 2.7.1.48
   H(+) + cytidine + GTP <=> H(+) + GDP(2-) + CMP  (intracellular)
   Genes: lilo_1638
   KEGG R00517

9. ITP:uridine 5'-phosphotransferase (MNXR56044_i), EC 2.7.1.48
   2 H(+) + UMP(2-) + IDP <=> uridine + ITP(3-)  (intracellular)
   Genes: lilo_1638
   KEGG R00970

10. ITP:cytidine 5'-phosphotransferase (MNXR59209_i), EC 2.7.1.48
   2 H(+) + CMP + IDP <=> cytidine + ITP(3-)  (intracellular)
   Genes: lilo_1638
   KEGG R00962

11. ATP:cytidine 5'-phosphotransferase (MNXR1376_i), EC 2.7.1.-, 2.7.1.48, 2.7.1.76
   H(+) + CMP + ADP <=> ATP + cytidine  (intracellular)
   Genes: lilo_1638
   KEGG R00513

12. UTP:cytidine 5'-phosphotransferase (MNXR59163_i), EC 2.7.1.48
   2 H(+) + UDP + CMP <=> UTP (3-) + cytidine  (intracellular)
   Genes: lilo_1638
   KEGG R00516

13. dATP:cytidine 5'-phosphotransferase (MNXR59265_i), EC 2.7.1.48
   H(+) + CMP + dADP <=> dATP + cytidine  (intracellular)
   Genes: lilo_1638
   KEGG R01548

14. dGTP:cytidine 5'-phosphotransferase (MNXR59318_i), EC 2.7.1.48
   2 H(+) + CMP + dGDP <=> cytidine + dGTP(3-)  (intracellular)
   Genes: lilo_1638
   KEGG R02091

15. dTTP:cytidine 5'-phosphotransferase (MNXR59319_i), EC 2.7.1.48
   2 H(+) + dTDP + CMP <=> cytidine + dTTP(3-)  (intracellular)
   Genes: lilo_1638
   KEGG R02096

16. dCTP:cytidine 5'-phosphotransferase (MNXR59359_i), EC 2.7.1.48
   2 H(+) + CMP + dCDP <=> cytidine + dCTP(3-)  (intracellular)
   Genes: lilo_1638
   KEGG R02371

17. dUTP:cytidine 5'-phosphotransferase (MNXR59360_i), EC 2.7.1.48
   2 H(+) + CMP + dUDP <=> cytidine + dUTP(3-)  (intracellular)
   Genes: lilo_1638
   KEGG R02372

18. Cytidine-5'-monophosphate phosphohydrolase (MNXR3877_i), EC 3.1.3.1, 3.1.3.2, 3.1.3.5
   H2O + CMP <=> cytidine + phosphate  (intracellular)
   Genes: lilo_0996
   KEGG R00511

19. Cytidine aminohydrolase (MNXR1374_i), EC 3.5.4.5
   H(+) + H2O + cytidine <=> NH4(+) + uridine  (intracellular)
   Genes: lilo_1356
   KEGG R01878

20. UTP:ammonia ligase (ADP-forming) (MNXR1317_i), EC 6.3.4.2
   2 H(+) + CTP(3-) + ADP + phosphate <=> UTP (3-) + NH4(+) + ATP  (intracellular)
   Genes: lilo_0406
   KEGG R00571

21. dCMP aminohydrolase (MNXR1461_i), EC 3.5.4.12, 3.5.4.14
   H(+) + H2O + dCMP(2-) <=> NH4(+) + dUMP  (intracellular)
   Genes: lilo_1042
   KEGG R01663

22. dUTP nucleotidohydrolase (MNXR1816_i), EC 3.6.1.19, 3.6.1.23
   H2O + dUTP(3-) <=> H(+) + diphosphate(3-) + dUMP  (intracellular)
   Genes: lilo_0141 or lilo_1226
   KEGG R02100

23. ATP:dUMP phosphotransferase (MNXR56041_i), EC 2.7.4.14, 2.7.4.22, 2.7.4.25, 2.7.4.4, 2.7.4.9, 2.7.4.-
   dUDP + ADP <=> dUMP + ATP  (intracellular)
   Genes: lilo_0361
   KEGG R02098

24. ATP:deoxyuridine 5'-phosphotransferase (MNXR1812_i), EC 2.7.1.21, 2.7.1.76
   H(+) + dUMP + ADP <=> ATP + 2'-deoxyuridine  (intracellular)
   Genes: lilo_0479
   KEGG R02099

25. Deoxycytidine aminohydrolase (MNXR1478_i), EC 3.5.4.14, 3.5.4.5
   H(+) + H2O + 2'-deoxycytidine <=> NH4(+) + 2'-deoxyuridine  (intracellular)
   Genes: lilo_1356
   KEGG R02485

26. deoxyuridine:orthophosphate 2-deoxy-D-ribosyltransferase (MNXR1813_i), EC 2.4.2.1, 2.4.2.2, 2.4.2.23, 2.4.2.4
   2'-deoxyuridine + phosphate <=> uracil + 2-deoxy-alpha-D-ribose 1-phosphate(2-)  (intracellular)
   Genes: lilo_0880
   KEGG R02484

27. Uridine:phosphate alpha-D-ribosyltransferase (MNXR4548_i), EC 2.4.2.2, 2.4.2.3
   uridine + phosphate <=> uracil + alpha-D-ribose 1-phosphate(2-)  (intracellular)
   Genes: lilo_0773
   KEGG R01876

28. Cytidine:orthophosphate alpha-D-ribosyltransferase (MNXR4547_i), EC 2.4.2.2
   cytidine + phosphate <=> alpha-D-ribose 1-phosphate(2-) + cytosine  (intracellular)
   Genes: lilo_1359
   KEGG R02296

29. Cytidine ribohydrolase (MNXR57736_i), EC 3.2.2.1, 3.2.2.3, 3.2.2.8
   H2O + cytidine <=> beta-D-ribose + cytosine  (intracellular)
   Genes: lilo_1359
   KEGG R02137

30. 5,10-Methylenetetrahydrofolate:dUMP C-methyltransferase (MNXR5095_i), EC 2.1.1.45
   (6R)-5,10-methylenetetrahydrofolate + dUMP <=> dTMP + dihydrofolate(2-)  (intracellular)
   Genes: lilo_1470
   KEGG R02101

31. ATP:dTMP phosphotransferase (MNXR55303_i), EC 2.7.4.12, 2.7.4.9
   dTDP + ADP <=> dTMP + ATP  (intracellular)
   Genes: lilo_0361
   KEGG R02094

32. Thymidylate 5'-phosphohydrolase (MNXR3878_i), EC 3.1.3.35, 3.1.3.5
   H2O + dTMP <=> thymidine + phosphate  (intracellular)
   Genes: lilo_0996
   KEGG R01569

33. ATP:thymidine 5'-phosphotransferase (MNXR5091_i), EC 2.7.1.21
   H(+) + dTMP + ADP <=> ATP + thymidine  (intracellular)
   Genes: lilo_0479
   KEGG R01567

34. UTP:RNA uridylyltransferase (MNXR59158_i), EC 2.7.7.48, 2.7.7.52, 2.7.7.6
   diphosphate(3-) + A 3'-phosphopolynucleotide <=> UTP (3-) + A 3'-phosphopolynucleotide  (intracellular)
   Genes: lilo_0520 or lilo_1782 or lilo_1783 or lilo_1901 or lilo_2054
   KEGG R00443

35. polyribonucleotide:phosphate uridylyltransferase (MNXR59153_i), EC 2.7.7.8
   UDP + A 3'-phosphopolynucleotide <=> A 3'-phosphopolynucleotide + phosphate  (intracellular)
   Genes: lilo_1859
   KEGG R00438

36. CTP:RNA cytidylyltransferase (DNA-directed) (MNXR59157_i), EC 2.7.7.48, 2.7.7.6
   A 3'-phosphopolynucleotide + CTP(3-) <=> diphosphate(3-) + A 3'-phosphopolynucleotide  (intracellular)
   Genes: lilo_0520 or lilo_1782 or lilo_1783 or lilo_1901 or lilo_2054
   KEGG R00442

37. polyribonucleotide:phosphate cytidylyltransferase (MNXR59155_i), EC 2.7.7.8
   CDP + A 3'-phosphopolynucleotide <=> A 3'-phosphopolynucleotide + phosphate  (intracellular)
   Genes: lilo_1859
   KEGG R00440

38. Deoxycytidine triphosphate:DNA deoxynucleotidyltransferase (DNA-directed) (MNXR14584_i), EC 2.7.7.7
   diphosphate(3-) + DNA <=> dCTP(3-) + DNA  (intracellular)
   Genes: lilo_0002 or lilo_0362 or lilo_0412 or lilo_0930 or lilo_1633 or lilo_2106 or lilo_2122 or lilo_2167
   KEGG R00377

39. dCTP:uridine 5'-phosphotransferase (MNXR59354_i), EC 2.7.1.48
   2 H(+) + dCDP + UMP(2-) <=> uridine + dCTP(3-)  (intracellular)
   Genes: lilo_1638
   KEGG R02327

40. 2'-Deoxyuridine 5'-triphosphate:oxydized-thioredoxin 2'-oxidoreductase (MNXR4649_i), EC 1.17.4.2
   thioredoxin + CTP(3-) <=> thioredoxin disulfide + H2O + dCTP(3-)  (intracellular)
   Genes: lilo_0228
   KEGG R02022

41. 2'-Deoxyuridine 5'-diphosphate:oxidized-thioredoxin 2'-oxidoreductase (MNXR55892_i), EC 1.17.4.1
   thioredoxin + UDP <=> thioredoxin disulfide + H2O + dUDP  (intracellular)
   Genes: lilo_0923 or lilo_0924
   KEGG R02018

42. dUTP:uridine 5'-phosphotransferase (MNXR59355_i), EC 2.7.1.48
   2 H(+) + dUDP + UMP(2-) <=> uridine + dUTP(3-)  (intracellular)
   Genes: lilo_1638
   KEGG R02332

43. 2'-Deoxyuridine 5'-triphosphate:oxydized-thioredoxin 2'-oxidoreductase (MNXR4651_i), EC 1.17.4.2
   thioredoxin disulfide + H2O + dUTP(3-) <=> UTP (3-) + thioredoxin  (intracellular)
   Genes: lilo_0228
   KEGG R02023

44. NADPH:oxidized-thioredoxin oxidoreductase (MNXR5117_i), EC 1.6.4.5, 1.8.1.9
   H(+) + thioredoxin disulfide + NADPH <=> thioredoxin + NADP(+)  (intracellular)
   Genes: lilo_0889 or lilo_1627
   KEGG R02016

45. 2'-Deoxycytidine diphosphate:oxidized-thioredoxin 2'-oxidoreductase (MNXR55890_i), EC 1.17.4.1
   thioredoxin + CDP <=> thioredoxin disulfide + H2O + dCDP  (intracellular)
   Genes: lilo_0923 or lilo_0924
   KEGG R02024

46. ATP:dCMP phosphotransferase (MNXR55188_i), EC 2.7.4.14, 2.7.4.25, 2.7.4.-
   dCDP + ADP <=> dCMP(2-) + ATP  (intracellular)
   Genes: lilo_1679
   KEGG R01665

47. 2'-Deoxycytidine 5'-monophosphate phosphohydrolase (MNXR3876_i), EC 3.1.3.-, 3.1.3.5
   H2O + dCMP(2-) <=> 2'-deoxycytidine + phosphate  (intracellular)
   Genes: lilo_0996
   KEGG R01664

48. dCDP nucleotidohydrolase (MNXR55753_i), EC 3.6.1.12, 3.6.1.15, 3.6.1.19, 3.6.1.6, 3.6.1.9
   H2O + dCDP <=> H(+) + dCMP(2-) + phosphate  (intracellular)
   Genes: lilo_1679
   KEGG R01667

49. UTP:L-glutamine amido-ligase (ADP-forming) (MNXR32700_i), EC 6.3.4.2
   2 H(+) + CTP(3-) + ADP + L-glutamate + phosphate <=> UTP (3-) + H2O + ATP + L-glutamine zwitterion  (intracellular)
   Genes: lilo_0406
   KEGG R00573

50. hydrogen-carbonate:L-glutamine amido-ligase (ADP-forming, carbamate-phosphorylating) (MNXR33037_i), EC 6.3.5.5
   H2O + 2 ATP + L-glutamine zwitterion + bicarbonate <=> 2 H(+) + carbamoyl phosphate(2-) + 2 ADP + L-glutamate + phosphate  (intracellular)
   Genes: lilo_1333 or lilo_1526
   KEGG R00575

51. carbamoyl-phosphate:L-aspartate carbamoyltransferase (MNXR856_i), EC 2.1.3.2
   H(+) + N-carbamoyl-L-aspartate(2-) + phosphate <=> carbamoyl phosphate(2-) + L-aspartate(1-)  (intracellular)
   Genes: lilo_1527
   KEGG R01397

52. Uridine triphosphate pyrophosphohydrolase (MNXR3903_i), EC 3.1.3.31, 3.1.4.1, 3.6.1.19, 3.6.1.23, 3.6.1.8, 3.6.1.9
   H(+) + diphosphate(3-) + UMP(2-) <=> UTP (3-) + H2O  (intracellular)
   Genes: lilo_1226
   KEGG R00662

53. dATP:uridine 5'-phosphotransferase (MNXR59266_i), EC 2.7.1.48
   H(+) + dADP + UMP(2-) <=> dATP + uridine  (intracellular)
   Genes: lilo_1638
   KEGG R01549

54. dGTP:uridine 5'-phosphotransferase (MNXR59295_i), EC 2.7.1.48
   2 H(+) + dGDP + UMP(2-) <=> uridine + dGTP(3-)  (intracellular)
   Genes: lilo_1638
   KEGG R01880

55. dTTP:uridine 5'-phosphotransferase (MNXR59320_i), EC 2.7.1.48
   2 H(+) + dTDP + UMP(2-) <=> uridine + dTTP(3-)  (intracellular)
   Genes: lilo_1638
   KEGG R02097

56. deoxythymidine triphosphate:DNA deoxynucleotidyltransferase (DNA-directed) (MNXR14585_i), EC 2.7.7.7
   diphosphate(3-) + DNA <=> dTTP(3-) + DNA  (intracellular)
   Genes: lilo_0002 or lilo_0362 or lilo_0412 or lilo_0930 or lilo_1633 or lilo_2106 or lilo_2122 or lilo_2167
   KEGG R00378

57. Uridine 5'-monophosphate phosphohydrolase (MNXR3875_i), EC 3.1.3.1, 3.1.3.2, 3.1.3.25, 3.1.3.31, 3.1.3.5, 3.1.4.16
   H2O + UMP(2-) <=> uridine + phosphate  (intracellular)
   Genes: lilo_0996
   KEGG R00963

58. (S)-dihydroorotate:fumarate oxidoreductase (MNXR9364_i), EC 1.3.98.1
   orotate + succinate(2-) <=> (S)-dihydroorotate + fumarate(2-)  (intracellular)
   Genes: lilo_1320 or lilo_1474
   KEGG R01867

59. (S)-dihydroorotate amidohydrolase (MNXR1576_i), EC 3.5.2.3
   H2O + (S)-dihydroorotate <=> H(+) + N-carbamoyl-L-aspartate(2-)  (intracellular)
   Genes: lilo_0971
   KEGG R01993

60. (S)-dihydroorotate:quinone oxidoreductase (MNXR59294_i), EC 1.3.5.2
   orotate + a quinol <=> a quinone + (S)-dihydroorotate  (intracellular)
   Genes: lilo_1320 or lilo_1474
   KEGG R01868

61. (S)-dihydroorotate:NAD+ oxidoreductase (MNXR5700_i), EC 1.3.1.14, 1.3.3.2, 1.3.99.11
   H(+) + NADH(2-) + orotate <=> (S)-dihydroorotate + NAD(+)  (intracellular)
   Genes: lilo_1320 or lilo_1474
   KEGG R01869

62. ATP:CMP phosphotransferase (MNXR55182_i), EC 2.7.4.14, 2.7.4.25, 2.7.4.3
   CDP + ADP <=> ATP + CMP  (intracellular)
   Genes: lilo_1679
   KEGG R00512

63. 2',3'-Cyclic UMP 3'-nucleotidohydrolase (MNXR34_i), EC 3.1.4.16
   H2O + 2',3'-cyclic UMP <=> H(+) + 3'-UMP  (intracellular)
   Genes: lilo_0261
   KEGG R03538

64. 2',3'-Cyclic CMP 3'-nucleotidohydrolase (MNXR35_i), EC 3.1.4.16
   H2O + 2',3'-cyclic CMP <=> H(+) + 3'-CMP  (intracellular)
   Genes: lilo_0261
   KEGG R03929